Tyrosine metabolism in an organism or community that the file does not name
Subsystem of BOFsensitivity_PA (jdtibochab/sensitivityAnalysis), a genome-scale metabolic model of an organism or community that the file does not name. It holds 6 reactions and 4 genes.

1. L-tyrosine:2-oxoglutarate aminotransferase, EC 2.6.1.1
   2-Oxoglutarate + L-Tyrosine -> 3-(4-Hydroxyphenyl)pyruvate + L-Glutamate  (cytosol)
   Genes: maker_Scaffold_1084-augustus-gene-0.39

2. 3-(4-Hydroxyphenyl)pyruvate keto-enol-isomerase, EC 5.3.2.1
   3-(4-Hydroxyphenyl)pyruvate <-> 2-Hydroxy-3-(4-hydroxyphenyl)propenoate  (cytosol)

3. p-hydroxyphenylpyruvate dioxygenase, EC 1.13.11.27
   3-(4-Hydroxyphenyl)pyruvate + O2 -> CO2 + Homogentisate  (cytosol)
   Genes: maker_Scaffold_92-augustus-gene-0.86

4. homogentisate 1,2-dioxygenase, EC 1.13.11.5
   Homogentisate + O2 -> 4-Maleylacetoacetate + H+  (cytosol)
   Genes: maker_Scaffold_41-snap-gene-0.190

5. maleylacetoacetate isomerase, EC 5.2.1.2
   4-Maleylacetoacetate -> 4-Fumarylacetoacetate  (cytosol)

6. fumarylacetoacetase, EC 3.7.1.2
   4-Fumarylacetoacetate + H2O -> Acetoacetate + Fumarate + H+  (cytosol)
   Genes: maker_Scaffold_270-snap-gene-0.52